importModel (LabFisUFV/lista-GEM): Nicotinate and nicotinamide metabolism
Organism: Yarrowia lipolytica CLIB122
30 reactions and 20 genes.

- CMP + H2O => cytidine + phosphate in the cytoplasm. 5'-nucleotidase (CMP) (EC 3.1.3.-), encoded by YALI0F26785g. Reaction included due to orthology and bidirectional BLAST with S. cerevisiae gene, added by getModelFromHomology
- H2O + IMP => inosine + phosphate in the cytoplasm. 5'-nucleotidase (IMP) (EC 3.1.3.99), encoded by YALI0E11913g. Reaction included due to orthology and bidirectional BLAST with S. cerevisiae gene, added by getModelFromHomology
- inosine + phosphate <=> alpha-D-ribose 1-phosphate + hypoxanthine in the cytoplasm. inosine phosphorylase (EC 2.4.2.1), encoded by YALI0F30129g. Reaction included due to orthology and bidirectional BLAST with S. cerevisiae gene, added by getModelFromHomology
- guanosine + phosphate <=> alpha-D-ribose 1-phosphate + guanine in the cytoplasm. guanosine phosphorylase (EC 2.4.2.1), encoded by YALI0F30129g. Reaction included due to orthology and bidirectional BLAST with S. cerevisiae gene, added by getModelFromHomology
- phosphate + nicotinate D-ribonucleoside <=> alpha-D-ribose 1-phosphate + H+ + nicotinate in the cytoplasm. purine-nucleoside phosphorylase (nicotinate) (EC 2.4.2.1), encoded by YALI0F30129g. Reaction curated by previous model reconstruction (iNL895, iYL619_PCP, etc.)
- H+ + nicotinate + PRPP => diphosphate + nicotinic acid D-ribonucleotide in the cytoplasm. NAPRtase (EC 6.3.4.21), encoded by YALI0B00220g. Reaction included due to orthology and bidirectional BLAST with S. cerevisiae gene, added by getModelFromHomology
- ATP + H+ + nicotinic acid D-ribonucleotide => deamido-NAD(+) + diphosphate in the cytoplasm. nicotinate-nucleotide adenylyltransferase (EC 2.7.7.1, 2.7.7.18), encoded by YALI0E25652g. Reaction included due to orthology and bidirectional BLAST with S. cerevisiae gene, added by getModelFromHomology
- ATP + deamido-NAD(+) + H2O + L-glutamine => AMP + diphosphate + H+ + L-glutamate + NAD in the cytoplasm. NAD synthase (EC 6.3.5.1), encoded by YALI0A20108g. Reaction included due to orthology and bidirectional BLAST with S. cerevisiae gene, added by getModelFromHomology
- H2O + UMP => phosphate + uridine in the cytoplasm. 5'-nucleotidase (UMP) (EC 3.1.3.-), encoded by YALI0F26785g. Reaction included due to orthology and bidirectional BLAST with S. cerevisiae gene, added by getModelFromHomology
- H2O + uridine => D-ribose + uracil in the cytoplasm. uridine hydrolase (EC 3.2.2.3), encoded by YALI0F03597g. Reaction included due to orthology and bidirectional BLAST with S. cerevisiae gene, added by getModelFromHomology
- H2O + NAD => AMP + 2 H+ + NMN in the peroxisome. NAD diphosphatase (EC 3.6.1.22), encoded by YALI0F08283g. Reaction included due to orthology with S. cerevisiae gene, added by getModelFromHomology
- ATP + NAD => ADP + H+ + NADP(+) in the cytoplasm. NAD kinase (EC 2.7.1.23, 2.7.1.86), encoded by YALI0E23991g or YALI0E27874g.
- H2O + NADP(+) + succinic semialdehyde => 2 H+ + NADPH + succinate in the cytoplasm. succinate-semialdehyde dehydrogenase (NADP) (EC 1.2.1.16), encoded by YALI0F26191g. Reaction included due to bidirectional BLAST with S. cerevisiae gene, added by getModelFromHomology
- ATP + NAD => ADP + H+ + NADP(+) in the mitochondrion. NAD kinase (EC 2.7.1.23, 2.7.1.86), encoded by YALI0E17963g or YALI0E23991g or YALI0E27874g.
- H2O + NAD => ADP-ribose + H+ + nicotinamide in the nucleus. NAD nucleosidase nuclear (EC 3.5.1.-), encoded by YALI0C23034g or YALI0F11583g. Reaction included due to orthology and bidirectional BLAST with S. cerevisiae gene, added by getModelFromHomology
- ATP + deamido-NAD(+) + H2O + L-glutamine <=> AMP + diphosphate + H+ + L-glutamate + NAD in the nucleus. NAD synthase (EC 6.3.5.1), encoded by YALI0A20108g. Reaction included due to orthology and bidirectional BLAST with S. cerevisiae gene, added by getModelFromHomology
- ATP + NADH => ADP + H+ + NADPH in the cytoplasm. NADH kinase (EC 2.7.1.23, 2.7.1.86), encoded by YALI0E23991g or YALI0E27874g.
- ATP + NADH => ADP + H+ + NADPH in the mitochondrion. NADH kinase mitochondrial (EC 2.7.1.23, 2.7.1.86), encoded by YALI0E17963g or YALI0E23991g or YALI0E27874g.
- H+ + nicotinate + PRPP => diphosphate + nicotinic acid D-ribonucleotide in the mitochondrion. NAPRtase (EC 6.3.4.21), encoded by YALI0B00220g. Reaction included due to orthology and bidirectional BLAST with S. cerevisiae gene, added by getModelFromHomology
- ATP + H+ + NMN => diphosphate + NAD in the nucleus. nicotinamide-nucleotide adenylyltransferase (EC 2.7.7.1, 2.7.7.18), encoded by YALI0E25652g. Reaction included due to orthology and bidirectional BLAST with S. cerevisiae gene, added by getModelFromHomology
- 2 H+ + PRPP + quinolinate => carbon dioxide + diphosphate + nicotinic acid D-ribonucleotide in the cytoplasm. nicotinate-nucleotide diphosphorylase (carboxylating) (EC 2.4.2.19), encoded by YALI0E07073g. Reaction included due to bidirectional BLAST with S. cerevisiae gene, added by getModelFromHomology
- 2 H+ + PRPP + quinolinate => carbon dioxide + diphosphate + nicotinic acid D-ribonucleotide in the mitochondrion. nicotinate-nucleotide diphosphorylase (carboxylating) (EC 2.4.2.19), encoded by YALI0E07073g. Reaction included due to bidirectional BLAST with S. cerevisiae gene, added by getModelFromHomology
- guanosine + phosphate <=> alpha-D-ribose 1-phosphate + guanine in the mitochondrion. guanosine phosphorylase (EC 2.4.2.1), encoded by YALI0F30129g. Reaction included due to orthology and bidirectional BLAST with S. cerevisiae gene, added by getModelFromHomology
- H2O + nicotinamide => ammonium + nicotinate in the cytoplasm. nicotinamidase (EC 3.5.1.19), encoded by YALI0A21153g. Reaction included due to orthology and bidirectional BLAST with S. cerevisiae gene, added by getModelFromHomology
- ATP + H+ + NMN => diphosphate + NAD in the cytoplasm. nicotinamide-nucleotide adenylyltransferase (EC 2.7.7.1, 2.7.7.18), encoded by YALI0E25652g. Reaction included due to orthology and bidirectional BLAST with S. cerevisiae gene, added by getModelFromHomology
- nicotinamide ribose + phosphate => alpha-D-ribose 1-phosphate + H+ + nicotinamide in the cytoplasm. purine-nucleoside phosphorylase (EC 2.4.2.1, 2.4.2.28, 3.2.2.3), encoded by YALI0F03597g and YALI0B13420g and YALI0F30129g. Reaction included due to orthology and bidirectional BLAST with S. cerevisiae gene, added by getModelFromHomology
- ATP + nicotinamide ribose => ADP + H+ + NMN in the cytoplasm. ribosylnicotinamide kinase (EC 2.7.1.173, 2.7.1.22), encoded by YALI0B14729g. Reaction included due to orthology with S. cerevisiae gene, added by getModelFromHomology
- H2O + NMN => nicotinamide ribose + phosphate in the cytoplasm. nucleotidase (NMN) (EC 3.1.3.5), encoded by YALI0A08217g or YALI0C19866g. Reaction curated by previous model reconstruction (iNL895, iYL619_PCP, etc.)
- H2O + nicotinate D-ribonucleotide => phosphate + nicotinate D-ribonucleoside in the cytoplasm. nucleotidase (nicotinate D-ribonucleotide) (EC 3.1.3.5), encoded by YALI0A08217g or YALI0C19866g. Reaction curated by previous model reconstruction (iNL895, iYL619_PCP, etc.)
- ATP + nicotinate D-ribonucleoside => ADP + H+ + nicotinate D-ribonucleotide in the cytoplasm. nicotinate riboside kinase (EC 2.7.1.22), encoded by YALI0B14729g. Reaction curated by previous model reconstruction (iNL895, iYL619_PCP, etc.)

Genes: YALI0F26785g, YALI0E11913g, YALI0F08283g, YALI0E23991g, YALI0E27874g, YALI0E17963g, YALI0C23034g, YALI0F11583g, YALI0A20108g, YALI0B00220g, YALI0A21153g, YALI0E25652g, YALI0E07073g, YALI0F03597g, YALI0B13420g, YALI0F30129g, YALI0B14729g, YALI0F26191g, YALI0A08217g, YALI0C19866g